Propanoate metabolism in Gardnerella vaginalis
Subsystem of 2702.95 (emmamglass/bacterialvaginosis_interactions), a genome-scale metabolic model of Gardnerella vaginalis. It holds 4 reactions and 4 genes.
The model file names no subsystems; reactions are grouped by the subsystem or pathway that their identifiers have in BiGG, VMH, KEGG or MetaCyc, so a group may be only a fragment of its pathway.
The model names genes by KEGG entries, such as pdo:PSDT_0919. These are probably homologs, not this organism's own genes.

- Propionate + ATP <-> Propionyl phosphate + ADP in the cytosol. ATP:propanoate phosphotransferase (EC 2.7.2.1, 2.7.2.15), encoded by pdo:PSDT_0919.
- Phosphate + Propionyl-CoA <-> CoA + Propionyl phosphate in the cytosol. PTAALT-RXN (EC 2.3.1.-, 2.3.1.222, 2.3.1.8), encoded by sij:SCIP_0555.
- 2-Hydroxybutyrate + NAD <-> NADH + H+ + 2-Oxobutyrate in the cytosol. 2-Hydroxybutyrate:NAD+ oxidoreductase (EC 1.1.1.27), encoded by bpsp:AH67_06555.
- CoA + 2-Oxobutyrate <-> Formate + Propionyl-CoA in the cytosol. 2-Oxobutanoate formate lyase (EC 2.3.1.-, 2.3.1.54), encoded by sij:SCIP_0732.

Genes: pdo:PSDT_0919, sij:SCIP_0555, bpsp:AH67_06555, sij:SCIP_0732